One subsystem of ecModel_batch (SysBioChalmers/EnzymeConstrained_humanModels), a genome-scale metabolic model of Homo sapiens: 107 reactions and 28 genes.

reaction | equation | compartment | EC | gene rule | PMID
(No1) | [protein]-L-serine [endoplasmic reticulum] + UDP-xylose [endoplasmic reticulum] + 0.0076523 prot_Q9H1B5 [extracellular] -> H+ [endoplasmic reticulum] + UDP [endoplasmic reticulum] + Xyl-L-Ser-[protein] [endoplasmic reticulum] | several | - | XYLT2 | -
(No1) | UDP-galactose [Golgi apparatus] + Xyl-L-Ser-[protein] [Golgi apparatus] + 5.4616e-08 prot_Q9UBV7 [extracellular] -> Gal-Xyl-L-Ser-[protein] [Golgi apparatus] + H+ [Golgi apparatus] + UDP [Golgi apparatus] | several | - | B4GALT7 | -
(No1) | Gal-Xyl-L-Ser-[protein] [Golgi apparatus] + UDP-galactose [Golgi apparatus] + 5.4616e-08 prot_Q96L58 [extracellular] -> Gal2-Xyl-L-Ser-[protein] [Golgi apparatus] + H+ [Golgi apparatus] + UDP [Golgi apparatus] | several | - | B3GALT6 | -
(arm) | Gal2-Xyl-L-Ser-[protein] + UDP-glucuronate -> pmet_HMR_7205 | Golgi apparatus | - | B3GAT1 or B3GAT3 | -
(No1) | pmet_HMR_7205 [Golgi apparatus] + 0.00013072 prot_Q9P2W7 [extracellular] -> 3-beta-D-glucuronosyl-3-beta-D-galactosyl-4-beta-D-galactosyl-O-beta-D-xylosylprotein [Golgi apparatus] + H+ [Golgi apparatus] + UDP [Golgi apparatus] | several | - | B3GAT1 | -
(arm) | 3-beta-D-glucuronosyl-3-beta-D-galactosyl-4-beta-D-galactosyl-O-beta-D-xylosylprotein + UDP-N-acetyl-D-galactosamine -> pmet_HMR_7206 | Golgi apparatus | - | CSGALNACT1 or CSGALNACT2 | -
(No1) | pmet_HMR_7206 [Golgi apparatus] + 8.0051e-05 prot_Q8TDX6 [extracellular] -> chondroitin sulfate precursor (GalNAc-GlcA-(Gal)2-Xyl-L-Ser (protein)) [Golgi apparatus] + H+ [Golgi apparatus] + UDP [Golgi apparatus] | several | - | CSGALNACT1 | -
(arm) | chondroitin sulfate precursor (GalNAc-GlcA-(Gal)2-Xyl-L-Ser (protein)) + 2 PAPS -> pmet_HMR_7491 | Golgi apparatus | - | CHST12 or CHST14 or CHST11 | -
(No1) | pmet_HMR_7491 [Golgi apparatus] + 55.5556 prot_Q9NRB3 [extracellular] -> chondroitin sulfate A (GalNAc4S-GlcA), B (IdoA2S-GalNAc4S), and E (GalNAc4,6diS-GlcA), precursor 1 [Golgi apparatus] + 2 H+ [Golgi apparatus] + 2 PAP [Golgi apparatus] | several | - | CHST12 | -
(No1) | chondroitin sulfate A (GalNAc4S-GlcA), B (IdoA2S-GalNAc4S), and E (GalNAc4,6diS-GlcA), precursor 1 [Golgi apparatus] + 2 PAPS [Golgi apparatus] + 1.0769 prot_Q9NS84 [extracellular] -> chondroitin sulfate E (GalNAc4,6diS-GlcA), precursor 2 [Golgi apparatus] + 2 H+ [Golgi apparatus] + 2 PAP [Golgi apparatus] | several | - | CHST7 | -
(arm) | chondroitin sulfate E (GalNAc4,6diS-GlcA), precursor 2 + UDP-glucuronate -> pmet_HMR_7493 | Golgi apparatus | - | CHPF2 or CHPF or CHSY1 | -
(No1) | pmet_HMR_7493 [Golgi apparatus] + 5.0875e-08 prot_Q9P2E5 [extracellular] -> chondroitin sulfate E (GalNAc4,6diS-GlcA), precursor 3 [Golgi apparatus] + H+ [Golgi apparatus] + UDP [Golgi apparatus] | several | - | CHPF2 | -
(arm) | chondroitin sulfate E (GalNAc4,6diS-GlcA), precursor 3 + UDP-N-acetylglucosamine -> pmet_HMR_7494 | Golgi apparatus | - | CHPF or CHSY1 or CSGALNACT1 or CSGALNACT2 | -
(No1) | 0.002451 prot_Q8IZ52 [extracellular] + pmet_HMR_7494 [Golgi apparatus] -> chondroitin sulfate E (GalNAc4,6diS-GlcA), precursor 4 [Golgi apparatus] + H+ [Golgi apparatus] + UDP [Golgi apparatus] | several | - | CHPF | -
(arm) | chondroitin sulfate E (GalNAc4,6diS-GlcA), precursor 4 + PAPS -> pmet_HMR_7551 | Golgi apparatus | - | CHST12 or CHST14 or CHST11 | -
(No1) | 55.5556 prot_Q9NRB3 [extracellular] + pmet_HMR_7551 [Golgi apparatus] -> chondroitin sulfate E (GalNAc4,6diS-GlcA), precursor 5a [Golgi apparatus] + H+ [Golgi apparatus] + PAP [Golgi apparatus] | several | - | CHST12 | -
(No1) | chondroitin sulfate E (GalNAc4,6diS-GlcA), precursor 5a [Golgi apparatus] + PAPS [Golgi apparatus] + 1.0769 prot_Q9NS84 [extracellular] -> chondroitin sulfate E (GalNAc4,6diS-GlcA) proteoglycan [Golgi apparatus] + H+ [Golgi apparatus] + PAP [Golgi apparatus] | several | - | CHST7 | -
(No2) | 0.00053419 prot_Q8NCH0 [extracellular] + pmet_HMR_7551 [Golgi apparatus] -> chondroitin sulfate E (GalNAc4,6diS-GlcA), precursor 5a [Golgi apparatus] + H+ [Golgi apparatus] + PAP [Golgi apparatus] | several | - | CHST14 | -
(No3) | 55.5556 prot_Q9NPF2 [extracellular] + pmet_HMR_7551 [Golgi apparatus] -> chondroitin sulfate E (GalNAc4,6diS-GlcA), precursor 5a [Golgi apparatus] + H+ [Golgi apparatus] + PAP [Golgi apparatus] | several | - | CHST11 | -
(arm) | chondroitin sulfate E (GalNAc4,6diS-GlcA), precursor 4 + PAPS -> pmet_HMR_7552 | Golgi apparatus | - | CHST3 or CHST7 or CHST15 | -
(No1) | 1.0769 prot_Q7LGC8 [extracellular] + pmet_HMR_7552 [Golgi apparatus] -> chondroitin sulfate E (GalNAc4,6diS-GlcA), precursor 5b [Golgi apparatus] + H+ [Golgi apparatus] + PAP [Golgi apparatus] | several | - | CHST3 | -
(No2) | 1.0769 prot_Q9NS84 [extracellular] + pmet_HMR_7552 [Golgi apparatus] -> chondroitin sulfate E (GalNAc4,6diS-GlcA), precursor 5b [Golgi apparatus] + H+ [Golgi apparatus] + PAP [Golgi apparatus] | several | - | CHST7 | -
(No3) | 0.00053419 prot_Q7LFX5 [extracellular] + pmet_HMR_7552 [Golgi apparatus] -> chondroitin sulfate E (GalNAc4,6diS-GlcA), precursor 5b [Golgi apparatus] + H+ [Golgi apparatus] + PAP [Golgi apparatus] | several | - | CHST15 | -
(No2) | 0.002451 prot_Q86X52 [extracellular] + pmet_HMR_7494 [Golgi apparatus] -> chondroitin sulfate E (GalNAc4,6diS-GlcA), precursor 4 [Golgi apparatus] + H+ [Golgi apparatus] + UDP [Golgi apparatus] | several | - | CHSY1 | -
(No3) | 0.00029869 prot_Q8TDX6 [extracellular] + pmet_HMR_7494 [Golgi apparatus] -> chondroitin sulfate E (GalNAc4,6diS-GlcA), precursor 4 [Golgi apparatus] + H+ [Golgi apparatus] + UDP [Golgi apparatus] | several | - | CSGALNACT1 | -
(No4) | 0.00029869 prot_Q8N6G5 [extracellular] + pmet_HMR_7494 [Golgi apparatus] -> chondroitin sulfate E (GalNAc4,6diS-GlcA), precursor 4 [Golgi apparatus] + H+ [Golgi apparatus] + UDP [Golgi apparatus] | several | - | CSGALNACT2 | -
(No2) | pmet_HMR_7493 [Golgi apparatus] + 0.002451 prot_Q8IZ52 [extracellular] -> chondroitin sulfate E (GalNAc4,6diS-GlcA), precursor 3 [Golgi apparatus] + H+ [Golgi apparatus] + UDP [Golgi apparatus] | several | - | CHPF | -
(No3) | pmet_HMR_7493 [Golgi apparatus] + 0.002451 prot_Q86X52 [extracellular] -> chondroitin sulfate E (GalNAc4,6diS-GlcA), precursor 3 [Golgi apparatus] + H+ [Golgi apparatus] + UDP [Golgi apparatus] | several | - | CHSY1 | -
(arm) | chondroitin sulfate A (GalNAc4S-GlcA), B (IdoA2S-GalNAc4S), and E (GalNAc4,6diS-GlcA), precursor 1 + UDP-glucuronate -> pmet_HMR_7495 | Golgi apparatus | - | CHPF2 or CHPF or CHSY1 | -
(No1) | 5.0875e-08 prot_Q9P2E5 [extracellular] + pmet_HMR_7495 [Golgi apparatus] -> chondroitin sulfate A (GalNAc4S-GlcA) and B (IdoA2S-GalNAc4S), precursor 2 [Golgi apparatus] + H+ [Golgi apparatus] + UDP [Golgi apparatus] | several | - | CHPF2 | -
(arm) | chondroitin sulfate A (GalNAc4S-GlcA) and B (IdoA2S-GalNAc4S), precursor 2 + UDP-N-acetylglucosamine -> pmet_HMR_7496 | Golgi apparatus | - | CHPF or CHSY1 or CSGALNACT1 or CSGALNACT2 | -
(No1) | 0.002451 prot_Q8IZ52 [extracellular] + pmet_HMR_7496 [Golgi apparatus] -> chondroitin sulfate A (GalNAc4S-GlcA) and B (IdoA2S-GalNAc4S), precursor 3 [Golgi apparatus] + H+ [Golgi apparatus] + UDP [Golgi apparatus] | several | - | CHPF | -
HMR_7497 | chondroitin sulfate A (GalNAc4S-GlcA) and B (IdoA2S-GalNAc4S), precursor 3 -> chondroitin sulfate B (IdoA2S-GalNAc4S), precursor 4 | Golgi apparatus | - | - | -
(arm) | chondroitin sulfate B (IdoA2S-GalNAc4S), precursor 4 + PAPS -> pmet_HMR_7509 | Golgi apparatus | - | CHST12 or CHST14 or CHST11 | -
(No1) | 55.5556 prot_Q9NRB3 [extracellular] + pmet_HMR_7509 [Golgi apparatus] -> chondroitin sulfate B (IdoA2S-GalNAc4s), precursor 5 [Golgi apparatus] + H+ [Golgi apparatus] + PAP [Golgi apparatus] | several | - | CHST12 | -
(No1) | chondroitin sulfate B (IdoA2S-GalNAc4s), precursor 5 [Golgi apparatus] + PAPS [Golgi apparatus] + 2.3148e-08 prot_Q9UL01 [extracellular] -> chondroitin sulfate B - dermatan sulfate (IdoA2S-GalNAc4S) proteoglycan [Golgi apparatus] + H+ [Golgi apparatus] + PAP [Golgi apparatus] | several | - | DSE | -
(No2) | 0.00053419 prot_Q8NCH0 [extracellular] + pmet_HMR_7509 [Golgi apparatus] -> chondroitin sulfate B (IdoA2S-GalNAc4s), precursor 5 [Golgi apparatus] + H+ [Golgi apparatus] + PAP [Golgi apparatus] | several | - | CHST14 | -
(No3) | 55.5556 prot_Q9NPF2 [extracellular] + pmet_HMR_7509 [Golgi apparatus] -> chondroitin sulfate B (IdoA2S-GalNAc4s), precursor 5 [Golgi apparatus] + H+ [Golgi apparatus] + PAP [Golgi apparatus] | several | - | CHST11 | -
(arm) | chondroitin sulfate A (GalNAc4S-GlcA) and B (IdoA2S-GalNAc4S), precursor 3 + PAPS -> pmet_HMR_7498 | Golgi apparatus | - | CHST12 or CHST14 or CHST11 | -
(No1) | 55.5556 prot_Q9NRB3 [extracellular] + pmet_HMR_7498 [Golgi apparatus] -> chondroitin sulfate A (GalNAc4S-GlcA) proteoglycan [Golgi apparatus] + H+ [Golgi apparatus] + PAP [Golgi apparatus] | several | - | CHST12 | -
(No2) | 0.00053419 prot_Q8NCH0 [extracellular] + pmet_HMR_7498 [Golgi apparatus] -> chondroitin sulfate A (GalNAc4S-GlcA) proteoglycan [Golgi apparatus] + H+ [Golgi apparatus] + PAP [Golgi apparatus] | several | - | CHST14 | -
(No3) | 55.5556 prot_Q9NPF2 [extracellular] + pmet_HMR_7498 [Golgi apparatus] -> chondroitin sulfate A (GalNAc4S-GlcA) proteoglycan [Golgi apparatus] + H+ [Golgi apparatus] + PAP [Golgi apparatus] | several | - | CHST11 | -
(No2) | 0.002451 prot_Q86X52 [extracellular] + pmet_HMR_7496 [Golgi apparatus] -> chondroitin sulfate A (GalNAc4S-GlcA) and B (IdoA2S-GalNAc4S), precursor 3 [Golgi apparatus] + H+ [Golgi apparatus] + UDP [Golgi apparatus] | several | - | CHSY1 | -
(No3) | 0.00029869 prot_Q8TDX6 [extracellular] + pmet_HMR_7496 [Golgi apparatus] -> chondroitin sulfate A (GalNAc4S-GlcA) and B (IdoA2S-GalNAc4S), precursor 3 [Golgi apparatus] + H+ [Golgi apparatus] + UDP [Golgi apparatus] | several | - | CSGALNACT1 | -
(No4) | 0.00029869 prot_Q8N6G5 [extracellular] + pmet_HMR_7496 [Golgi apparatus] -> chondroitin sulfate A (GalNAc4S-GlcA) and B (IdoA2S-GalNAc4S), precursor 3 [Golgi apparatus] + H+ [Golgi apparatus] + UDP [Golgi apparatus] | several | - | CSGALNACT2 | -
(No2) | 0.002451 prot_Q8IZ52 [extracellular] + pmet_HMR_7495 [Golgi apparatus] -> chondroitin sulfate A (GalNAc4S-GlcA) and B (IdoA2S-GalNAc4S), precursor 2 [Golgi apparatus] + H+ [Golgi apparatus] + UDP [Golgi apparatus] | several | - | CHPF | -
(No3) | 0.002451 prot_Q86X52 [extracellular] + pmet_HMR_7495 [Golgi apparatus] -> chondroitin sulfate A (GalNAc4S-GlcA) and B (IdoA2S-GalNAc4S), precursor 2 [Golgi apparatus] + H+ [Golgi apparatus] + UDP [Golgi apparatus] | several | - | CHSY1 | -
(No2) | pmet_HMR_7491 [Golgi apparatus] + 0.00053419 prot_Q8NCH0 [extracellular] -> chondroitin sulfate A (GalNAc4S-GlcA), B (IdoA2S-GalNAc4S), and E (GalNAc4,6diS-GlcA), precursor 1 [Golgi apparatus] + 2 H+ [Golgi apparatus] + 2 PAP [Golgi apparatus] | several | - | CHST14 | -
(No3) | pmet_HMR_7491 [Golgi apparatus] + 55.5556 prot_Q9NPF2 [extracellular] -> chondroitin sulfate A (GalNAc4S-GlcA), B (IdoA2S-GalNAc4S), and E (GalNAc4,6diS-GlcA), precursor 1 [Golgi apparatus] + 2 H+ [Golgi apparatus] + 2 PAP [Golgi apparatus] | several | - | CHST11 | -
(arm) | chondroitin sulfate precursor (GalNAc-GlcA-(Gal)2-Xyl-L-Ser (protein)) + 2 PAPS -> pmet_HMR_7519 | Golgi apparatus | - | CHST3 or CHST7 or CHST15 | -
(No1) | pmet_HMR_7519 [Golgi apparatus] + 1.0769 prot_Q7LGC8 [extracellular] -> chondroitin sulfate C (GalNAc6S-GlcA) and D (GlcNAc6S-GlcA2S), precursor 1 [Golgi apparatus] + 2 H+ [Golgi apparatus] + 2 PAP [Golgi apparatus] | several | - | CHST3 | -
(arm) | chondroitin sulfate C (GalNAc6S-GlcA) and D (GlcNAc6S-GlcA2S), precursor 1 + UDP-glucuronate -> pmet_HMR_7520 | Golgi apparatus | - | CHPF2 or CHPF or CHSY1 | -
(No1) | 5.0875e-08 prot_Q9P2E5 [extracellular] + pmet_HMR_7520 [Golgi apparatus] -> chondroitin sulfate C (GalNAc6S-GlcA), precursor 2 [Golgi apparatus] + H+ [Golgi apparatus] + UDP [Golgi apparatus] | several | - | CHPF2 | -
(arm) | chondroitin sulfate C (GalNAc6S-GlcA), precursor 2 + UDP-N-acetylglucosamine -> pmet_HMR_7521 | Golgi apparatus | - | CHPF or CHSY1 or CSGALNACT1 or CSGALNACT2 | -
(No1) | 0.002451 prot_Q8IZ52 [extracellular] + pmet_HMR_7521 [Golgi apparatus] -> chondroitin sulfate C (GalNAc6S-GlcA), precursor 3 [Golgi apparatus] + H+ [Golgi apparatus] + UDP [Golgi apparatus] | several | - | CHPF | -
(arm) | chondroitin sulfate C (GalNAc6S-GlcA), precursor 3 + PAPS -> pmet_HMR_7522 | Golgi apparatus | - | CHST3 or CHST7 or CHST15 | -
(No1) | 1.0769 prot_Q7LGC8 [extracellular] + pmet_HMR_7522 [Golgi apparatus] -> chondroitin sulfate C (GalNAc6S-GlcA) proteoglycan [Golgi apparatus] + H+ [Golgi apparatus] + PAP [Golgi apparatus] | several | - | CHST3 | -
(No2) | 1.0769 prot_Q9NS84 [extracellular] + pmet_HMR_7522 [Golgi apparatus] -> chondroitin sulfate C (GalNAc6S-GlcA) proteoglycan [Golgi apparatus] + H+ [Golgi apparatus] + PAP [Golgi apparatus] | several | - | CHST7 | -
(No3) | 0.00053419 prot_Q7LFX5 [extracellular] + pmet_HMR_7522 [Golgi apparatus] -> chondroitin sulfate C (GalNAc6S-GlcA) proteoglycan [Golgi apparatus] + H+ [Golgi apparatus] + PAP [Golgi apparatus] | several | - | CHST15 | -
(No2) | 0.002451 prot_Q86X52 [extracellular] + pmet_HMR_7521 [Golgi apparatus] -> chondroitin sulfate C (GalNAc6S-GlcA), precursor 3 [Golgi apparatus] + H+ [Golgi apparatus] + UDP [Golgi apparatus] | several | - | CHSY1 | -
(No3) | 0.00029869 prot_Q8TDX6 [extracellular] + pmet_HMR_7521 [Golgi apparatus] -> chondroitin sulfate C (GalNAc6S-GlcA), precursor 3 [Golgi apparatus] + H+ [Golgi apparatus] + UDP [Golgi apparatus] | several | - | CSGALNACT1 | -
(No4) | 0.00029869 prot_Q8N6G5 [extracellular] + pmet_HMR_7521 [Golgi apparatus] -> chondroitin sulfate C (GalNAc6S-GlcA), precursor 3 [Golgi apparatus] + H+ [Golgi apparatus] + UDP [Golgi apparatus] | several | - | CSGALNACT2 | -
(No2) | 0.002451 prot_Q8IZ52 [extracellular] + pmet_HMR_7520 [Golgi apparatus] -> chondroitin sulfate C (GalNAc6S-GlcA), precursor 2 [Golgi apparatus] + H+ [Golgi apparatus] + UDP [Golgi apparatus] | several | - | CHPF | -
(No3) | 0.002451 prot_Q86X52 [extracellular] + pmet_HMR_7520 [Golgi apparatus] -> chondroitin sulfate C (GalNAc6S-GlcA), precursor 2 [Golgi apparatus] + H+ [Golgi apparatus] + UDP [Golgi apparatus] | several | - | CHSY1 | -
(No1) | chondroitin sulfate C (GalNAc6S-GlcA) and D (GlcNAc6S-GlcA2S), precursor 1 [Golgi apparatus] + PAPS [Golgi apparatus] + 0.00053419 prot_Q9Y2C2 [extracellular] -> chondroitin sulfate D (GlcNAc6S-GlcA2S) precursor 2 [Golgi apparatus] + H+ [Golgi apparatus] + PAP [Golgi apparatus] | several | - | UST | -
(arm) | chondroitin sulfate D (GlcNAc6S-GlcA2S) precursor 2 + UDP-glucuronate -> pmet_HMR_7535 | Golgi apparatus | - | CHPF2 or CHPF or CHSY1 | -
(No1) | 5.0875e-08 prot_Q9P2E5 [extracellular] + pmet_HMR_7535 [Golgi apparatus] -> chondroitin sulfate D (GlcNAc6S-GlcA2S), precursor 3 [Golgi apparatus] + H+ [Golgi apparatus] + UDP [Golgi apparatus] | several | - | CHPF2 | -
(arm) | chondroitin sulfate D (GlcNAc6S-GlcA2S), precursor 3 + UDP-N-acetylglucosamine -> pmet_HMR_7536 | Golgi apparatus | - | CHPF or CHSY1 or CSGALNACT1 or CSGALNACT2 | -
(No1) | 0.002451 prot_Q8IZ52 [extracellular] + pmet_HMR_7536 [Golgi apparatus] -> chondroitin sulfate D (GlcNAc6S-GlcA2S), precursor 4 [Golgi apparatus] + H+ [Golgi apparatus] + UDP [Golgi apparatus] | several | - | CHPF | -
(arm) | chondroitin sulfate D (GlcNAc6S-GlcA2S), precursor 4 + PAPS -> pmet_HMR_7537 | Golgi apparatus | - | CHST3 or CHST7 or CHST15 | -
(No1) | 1.0769 prot_Q7LGC8 [extracellular] + pmet_HMR_7537 [Golgi apparatus] -> chondroitin sulfate D (GlcNAc6S-GlcA2S), precursor 5 [Golgi apparatus] + H+ [Golgi apparatus] + PAP [Golgi apparatus] | several | - | CHST3 | -
(No2) | 1.0769 prot_Q9NS84 [extracellular] + pmet_HMR_7537 [Golgi apparatus] -> chondroitin sulfate D (GlcNAc6S-GlcA2S), precursor 5 [Golgi apparatus] + H+ [Golgi apparatus] + PAP [Golgi apparatus] | several | - | CHST7 | -
(No3) | 0.00053419 prot_Q7LFX5 [extracellular] + pmet_HMR_7537 [Golgi apparatus] -> chondroitin sulfate D (GlcNAc6S-GlcA2S), precursor 5 [Golgi apparatus] + H+ [Golgi apparatus] + PAP [Golgi apparatus] | several | - | CHST15 | -
(No2) | 0.002451 prot_Q86X52 [extracellular] + pmet_HMR_7536 [Golgi apparatus] -> chondroitin sulfate D (GlcNAc6S-GlcA2S), precursor 4 [Golgi apparatus] + H+ [Golgi apparatus] + UDP [Golgi apparatus] | several | - | CHSY1 | -
(No3) | 0.00029869 prot_Q8TDX6 [extracellular] + pmet_HMR_7536 [Golgi apparatus] -> chondroitin sulfate D (GlcNAc6S-GlcA2S), precursor 4 [Golgi apparatus] + H+ [Golgi apparatus] + UDP [Golgi apparatus] | several | - | CSGALNACT1 | -
(No4) | 0.00029869 prot_Q8N6G5 [extracellular] + pmet_HMR_7536 [Golgi apparatus] -> chondroitin sulfate D (GlcNAc6S-GlcA2S), precursor 4 [Golgi apparatus] + H+ [Golgi apparatus] + UDP [Golgi apparatus] | several | - | CSGALNACT2 | -
(No2) | 0.002451 prot_Q8IZ52 [extracellular] + pmet_HMR_7535 [Golgi apparatus] -> chondroitin sulfate D (GlcNAc6S-GlcA2S), precursor 3 [Golgi apparatus] + H+ [Golgi apparatus] + UDP [Golgi apparatus] | several | - | CHPF | -
(No3) | 0.002451 prot_Q86X52 [extracellular] + pmet_HMR_7535 [Golgi apparatus] -> chondroitin sulfate D (GlcNAc6S-GlcA2S), precursor 3 [Golgi apparatus] + H+ [Golgi apparatus] + UDP [Golgi apparatus] | several | - | CHSY1 | -
(No2) | 1.0769 prot_Q9NS84 [extracellular] + pmet_HMR_7519 [Golgi apparatus] -> chondroitin sulfate C (GalNAc6S-GlcA) and D (GlcNAc6S-GlcA2S), precursor 1 [Golgi apparatus] + 2 H+ [Golgi apparatus] + 2 PAP [Golgi apparatus] | several | - | CHST7 | -
(No3) | pmet_HMR_7519 [Golgi apparatus] + 0.00053419 prot_Q7LFX5 [extracellular] -> chondroitin sulfate C (GalNAc6S-GlcA) and D (GlcNAc6S-GlcA2S), precursor 1 [Golgi apparatus] + 2 H+ [Golgi apparatus] + 2 PAP [Golgi apparatus] | several | - | CHST15 | -
(No2) | pmet_HMR_7206 [Golgi apparatus] + 8.0051e-05 prot_Q8N6G5 [extracellular] -> chondroitin sulfate precursor (GalNAc-GlcA-(Gal)2-Xyl-L-Ser (protein)) [Golgi apparatus] + H+ [Golgi apparatus] + UDP [Golgi apparatus] | several | - | CSGALNACT2 | -
(arm) | 3-beta-D-glucuronosyl-3-beta-D-galactosyl-4-beta-D-galactosyl-O-beta-D-xylosylprotein + UDP-N-acetylglucosamine -> pmet_HMR_7207 | Golgi apparatus | - | EXTL3 or EXTL2 | -
(No1) | pmet_HMR_7207 [Golgi apparatus] + 0.00029869 prot_O43909 [extracellular] -> H+ [Golgi apparatus] + heparan sulfate, precursor 1 [Golgi apparatus] + UDP [Golgi apparatus] | several | - | EXTL3 | -
(No1) | heparan sulfate, precursor 1 [Golgi apparatus] + UDP-glucuronate [Golgi apparatus] + 5.0875e-08 prot_Q16394 [extracellular] + 5.0875e-08 prot_Q93063 [extracellular] -> H+ [Golgi apparatus] + heparan sulfate, precursor 2 [Golgi apparatus] + UDP [Golgi apparatus] | several | - | EXT2 and EXT1 | -
(arm) | heparan sulfate, precursor 2 + UDP-N-acetylglucosamine -> pmet_HMR_7209 | Golgi apparatus | - | (EXT2 and EXT1) or EXTL3 | -
(No1) | 0.00029869 prot_Q16394 [extracellular] + 0.00029869 prot_Q93063 [extracellular] + pmet_HMR_7209 [Golgi apparatus] -> H+ [Golgi apparatus] + heparan sulfate, precursor 3 [Golgi apparatus] + UDP [Golgi apparatus] | several | - | EXT2 and EXT1 | -
(No1) | heparan sulfate, precursor 3 [Golgi apparatus] + UDP-glucuronate [Golgi apparatus] + 5.0875e-08 prot_Q16394 [extracellular] + 5.0875e-08 prot_Q93063 [extracellular] -> H+ [Golgi apparatus] + heparan sulfate, precursor 4 [Golgi apparatus] + UDP [Golgi apparatus] | several | - | EXT2 and EXT1 | -
(arm) | heparan sulfate, precursor 4 + UDP-N-acetylglucosamine -> pmet_HMR_7211 | Golgi apparatus | - | (EXT2 and EXT1) or EXTL3 | -
(No1) | 0.00029869 prot_Q16394 [extracellular] + 0.00029869 prot_Q93063 [extracellular] + pmet_HMR_7211 [Golgi apparatus] -> H+ [Golgi apparatus] + heparan sulfate, precursor 5 [Golgi apparatus] + UDP [Golgi apparatus] | several | - | EXT2 and EXT1 | -
(No1) | heparan sulfate, precursor 5 [Golgi apparatus] + UDP-glucuronate [Golgi apparatus] + 5.0875e-08 prot_Q16394 [extracellular] + 5.0875e-08 prot_Q93063 [extracellular] -> H+ [Golgi apparatus] + heparan sulfate, precursor 6 [Golgi apparatus] + UDP [Golgi apparatus] | several | - | EXT2 and EXT1 | -
(arm) | heparan sulfate, precursor 6 + UDP-N-acetylglucosamine -> pmet_HMR_7213 | Golgi apparatus | - | (EXT2 and EXT1) or EXTL3 | -
(No1) | 0.00029869 prot_Q16394 [extracellular] + 0.00029869 prot_Q93063 [extracellular] + pmet_HMR_7213 [Golgi apparatus] -> H+ [Golgi apparatus] + heparan sulfate, precursor 7 [Golgi apparatus] + UDP [Golgi apparatus] | several | - | EXT2 and EXT1 | -
(No1) | heparan sulfate, precursor 7 [Golgi apparatus] + UDP-glucuronate [Golgi apparatus] + 5.0875e-08 prot_Q16394 [extracellular] + 5.0875e-08 prot_Q93063 [extracellular] -> H+ [Golgi apparatus] + heparan sulfate, precursor 8 [Golgi apparatus] + UDP [Golgi apparatus] | several | - | EXT2 and EXT1 | -
(arm) | heparan sulfate, precursor 8 + UDP-N-acetylglucosamine -> pmet_HMR_7215 | Golgi apparatus | - | (EXT2 and EXT1) or EXTL3 | -
(No1) | 0.00029869 prot_Q16394 [extracellular] + 0.00029869 prot_Q93063 [extracellular] + pmet_HMR_7215 [Golgi apparatus] -> H+ [Golgi apparatus] + heparan sulfate, precursor 9 [Golgi apparatus] + UDP [Golgi apparatus] | several | - | EXT2 and EXT1 | -
(arm) | 4 H2O + heparan sulfate, precursor 9 + 4 PAPS -> pmet_HMR_7216 | Golgi apparatus | - | NDST1 or NDST2 or ENSG00000272916 | -
(No1) | 8.8113e-05 prot_P52848 [extracellular] + pmet_HMR_7216 [Golgi apparatus] -> 4 acetate [Golgi apparatus] + 4 H+ [Golgi apparatus] + heparan sulfate, precursor 10 [Golgi apparatus] + 4 PAP [Golgi apparatus] | several | - | NDST1 | -
(No1) | heparan sulfate, precursor 10 [Golgi apparatus] + 4.4803e-07 prot_O94923 [extracellular] -> heparan sulfate, precursor 11 [Golgi apparatus] | several | - | GLCE | -
(No1) | heparan sulfate, precursor 11 [Golgi apparatus] + 2 PAPS [Golgi apparatus] + 0.00053419 prot_Q7LGA3 [extracellular] -> 2 H+ [Golgi apparatus] + heparan sulfate, precursor 12 [Golgi apparatus] + 2 PAP [Golgi apparatus] | several | - | HS2ST1 | -
(No1) | heparan sulfate, precursor 12 [Golgi apparatus] + 3 PAPS [Golgi apparatus] + 0.00053419 prot_O60243 [extracellular] -> 3 H+ [Golgi apparatus] + heparan sulfate, precursor 13 [Golgi apparatus] + 3 PAP [Golgi apparatus] | several | - | HS6ST1 | -
(No2) | 8.8113e-05 prot_P52849 [extracellular] + pmet_HMR_7216 [Golgi apparatus] -> 4 acetate [Golgi apparatus] + 4 H+ [Golgi apparatus] + heparan sulfate, precursor 10 [Golgi apparatus] + 4 PAP [Golgi apparatus] | several | - | NDST2 | -
(No2) | 0.00029869 prot_O43909 [extracellular] + pmet_HMR_7215 [Golgi apparatus] -> H+ [Golgi apparatus] + heparan sulfate, precursor 9 [Golgi apparatus] + UDP [Golgi apparatus] | several | - | EXTL3 | -
(No2) | 0.00029869 prot_O43909 [extracellular] + pmet_HMR_7213 [Golgi apparatus] -> H+ [Golgi apparatus] + heparan sulfate, precursor 7 [Golgi apparatus] + UDP [Golgi apparatus] | several | - | EXTL3 | -
(No2) | 0.00029869 prot_O43909 [extracellular] + pmet_HMR_7211 [Golgi apparatus] -> H+ [Golgi apparatus] + heparan sulfate, precursor 5 [Golgi apparatus] + UDP [Golgi apparatus] | several | - | EXTL3 | -
(No2) | 0.00029869 prot_O43909 [extracellular] + pmet_HMR_7209 [Golgi apparatus] -> H+ [Golgi apparatus] + heparan sulfate, precursor 3 [Golgi apparatus] + UDP [Golgi apparatus] | several | - | EXTL3 | -
(No2) | pmet_HMR_7207 [Golgi apparatus] + 0.00029869 prot_Q9UBQ6 [extracellular] -> H+ [Golgi apparatus] + heparan sulfate, precursor 1 [Golgi apparatus] + UDP [Golgi apparatus] | several | - | EXTL2 | -
(No2) | pmet_HMR_7205 [Golgi apparatus] + 0.00013072 prot_O94766 [extracellular] -> 3-beta-D-glucuronosyl-3-beta-D-galactosyl-4-beta-D-galactosyl-O-beta-D-xylosylprotein [Golgi apparatus] + H+ [Golgi apparatus] + UDP [Golgi apparatus] | several | - | B3GAT3 | -

Genes: XYLT2, B4GALT7, B3GALT6, B3GAT1, B3GAT3, CSGALNACT1, CSGALNACT2, EXTL3, EXTL2, EXT2, EXT1, NDST1, NDST2, ENSG00000272916, GLCE, HS2ST1, HS6ST1, CHST12, CHST14, CHST11, CHST7, CHPF2, CHPF, CHSY1, DSE, CHST3, CHST15, UST

Subsystem: Chondroitin / heparan sulfate biosynthesis